Methionine and cysteine metabolism in Oscillibacter nov ERR1022355
Subsystem of AGORA2 Oscillibacter nov ERR1022355, a genome-scale metabolic model of Oscillibacter nov ERR1022355, version 2.01. It holds 14 reactions and 14 genes.
Reactions are grouped by the subsystem they have in other AGORA2 strains.

- S-Adenosyl-L-homocysteine + Water <-> Adenosine + L-homocysteine in the cytoplasm. Adenosylhomocysteinase (EC 3.3.1.1), encoded by ERR1022355.contigs.RAST.CDS.678 or ERR1022355.contigs.RAST.CDS.2484.
- O-Acetyl-L-homoserine + Reduced thioredoxin + thiosulfate(2-) <-> Acetate + proton + L-homocysteine + Sulfite + Oxidized thioredoxin in the cytoplasm. O-Acetyl-L-homoserine acetate-lyase (EC 2.5.1.49), encoded by ERR1022355.contigs.RAST.CDS.2228.
- O-Acetyl-L-serine + Reduced thioredoxin + thiosulfate(2-) <-> Acetate + L-cysteine + proton + Sulfite + Oxidized thioredoxin in the cytoplasm. cysteine synthase (Thiosulfate) (EC 2.5.1.47), encoded by ERR1022355.contigs.RAST.CDS.361 or ERR1022355.contigs.RAST.CDS.1518.
- L-cysteine + Water -> Hydrogen sulfide + Ammonium + Pyruvate in the cytoplasm. Cysteine Desulfhydrase (EC 4.4.1.1), encoded by ERR1022355.contigs.RAST.CDS.1619.
- O-Acetyl-L-homoserine + Hydrogen sulfide -> Acetate + proton + L-homocysteine in the cytoplasm. O-acetylhomoserine (thiol)-lyase (EC 2.5.1.49), encoded by ERR1022355.contigs.RAST.CDS.2228.
- O-Acetyl-L-serine + Hydrogen sulfide -> Acetate + L-cysteine + proton in the cytoplasm. cysteine synthase (EC 2.5.1.47), encoded by ERR1022355.contigs.RAST.CDS.1518 or ERR1022355.contigs.RAST.CDS.361.
- Hydrogen sulfide + O-Succinyl-L-homoserine -> proton + L-homocysteine + Succinate in the cytoplasm. O-succinylhomoserine lyase (H2S), irreversible (EC 4.2.99.9), encoded by ERR1022355.contigs.RAST.CDS.2228.
- L-Methionine Sulfoxide + Reduced thioredoxin <-> Water + L-methionine + Oxidized thioredoxin in the cytoplasm. L-methionine-S-oxide reductase, reversible (EC 1.8.4.13, 1.8.4.14), encoded by ERR1022355.contigs.RAST.CDS.1797.
- ATP + Water + L-methionine -> S-Adenosyl-L-methionine + hydrogenphosphate + Diphosphate in the cytoplasm. Methionine Adenosyltransferase (EC 2.5.1.6), encoded by ERR1022355.contigs.RAST.CDS.1568.
- S-Adenosyl-L-homocysteine + Water <-> Adenine + S-Ribosyl-L-homocysteine in the cytoplasm. S-adenosylhomocysteine nucleosidase reversible (EC 3.2.2.9), encoded by (ERR1022355.contigs.RAST.CDS.2850 or ERR1022355.contigs.RAST.CDS.1553) and (ERR1022355.contigs.RAST.CDS.1553 or ERR1022355.contigs.RAST.CDS.2850).
- L-cystathionine + Water -> L-homocysteine + Ammonium + Pyruvate in the cytoplasm. cystathionine b-lyase (EC 4.4.1.8), encoded by ERR1022355.contigs.RAST.CDS.1619.
- L-homoserine + Succinyl-CoA -> Coenzyme A + O-Succinyl-L-homoserine in the cytoplasm. homoserine O-succinyltransferase (EC 2.3.1.46), encoded by ERR1022355.contigs.RAST.CDS.2229.
- Acetyl-CoA + L-serine -> O-Acetyl-L-serine + Coenzyme A in the cytoplasm. Serine acetyltransferase (EC 2.3.1.30), encoded by ERR1022355.contigs.RAST.CDS.1256.
- L-serine -> Ammonium + Pyruvate in the cytoplasm. L-Serine Ammonia-Lyase Ec:4.3.1.17, encoded by ERR1022355.contigs.RAST.CDS.2732 and ERR1022355.contigs.RAST.CDS.2731.

Genes: ERR1022355.contigs.RAST.CDS.678, ERR1022355.contigs.RAST.CDS.2484, ERR1022355.contigs.RAST.CDS.2850, ERR1022355.contigs.RAST.CDS.1553, ERR1022355.contigs.RAST.CDS.2228, ERR1022355.contigs.RAST.CDS.1619, ERR1022355.contigs.RAST.CDS.1518, ERR1022355.contigs.RAST.CDS.361, ERR1022355.contigs.RAST.CDS.2229, ERR1022355.contigs.RAST.CDS.1568, ERR1022355.contigs.RAST.CDS.1797, ERR1022355.contigs.RAST.CDS.1256, ERR1022355.contigs.RAST.CDS.2732, ERR1022355.contigs.RAST.CDS.2731